Aminobenzoate degradation in Roseburia sp. CAG:182 (metagenomic species pangenome msp_0237)
Subsystem of Gut microbiome atlas model msp_0237, a genome-scale metabolic model of Roseburia sp. CAG:182 (metagenomic species pangenome msp_0237). It holds 4 reactions.
The model file names no subsystems; reactions are grouped by the subsystem or pathway that their identifiers have in BiGG, VMH, KEGG or MetaCyc, so a group may be only a fragment of its pathway.

1. Benzoyl phosphate phosphohydrolase (rxn01034), EC 3.6.1.7
   H2O + Benzoyl phosphate -> Phosphate + 2 H+ + Benzoate  (cytosol)

2. 4-Nitrophenyl phosphate phosphohydrolase (rxn02166), EC 3.1.3.1, 3.1.3.2, 3.1.3.41
   H2O + 4-Nitrophenyl phosphate -> Phosphate + H+ + PNP  (cytosol)

3. NADPH:p-benzoquinone oxidoreductase (rxn03558), EC 1.6.5.6, 1.6.5.2
   NADPH + H+ + Chinone -> NADP + Quinol  (cytosol)

4. Acylamide aminohydrolase (rxn03869), EC 3.5.1.4
   H2O + Benzamide -> NH3 + Benzoate  (cytosol)